One subsystem of reduced_model_S2 (LewisLabUCSD/iCHO3K), a genome-scale metabolic model of an organism or community that the file does not name: 1377 reactions and 130 genes (part 4 of 7).

reaction | equation | compartment | EC | gene rule | PMID
transport into the mitochondria (carnitine) | linoleyl carnitine [cytosol] → linoleyl carnitine [mitochondrion] | several | - | Slc25a20 | -
carnitine transferase | CoA + linoleyl carnitine → l-carnitine + linoleic coenzyme a | mitochondrion | - | Cpt2 | -
mitochondrial acyl-CoA thioesterase (C18:13) | h2o + linoleic coenzyme a → CoA + H+ + Linoleic Acid | mitochondrion | - | Acot7 or Acot11 or Acot13 or Them4 or Them5 | -
Long-Chain-Fatty-Acid- Coenzyme A Ligase | CoA + atp c10h12n5o13p3 + Linoleic Acid ⇌ amp c10h12n5o7p + diphosphate + linoleic coenzyme a | mitochondrion | - | Acsl4 or Acsl3 or Acsl1 or Acsl5 or Acsl6 | -
Beta oxidation of fatty acid | h2o + CoA + NAD+ + FAD + linoleic coenzyme a → acetyl-coa + H+ + NADH + FADH2 + cis,cis-palmito-7,10-dienoyl coenzyme a | mitochondrion | - | (Acadl or Acadvl) and Hadha and Hadhb | -
Fatty Acid Beta Oxidation (C18:2->C16:2), Mitochondrial | h2o + CoA + NAD+ + FAD + linoleic coenzyme a → acetyl-coa + H+ + NADH + FADH2 + 7,10-hexadecadienoyl coenzyme a | mitochondrion | - | (Acadl or Acadvl) and Hadha and Hadhb | -
Fatty Acid Beta Oxidation (C16:2->C14:2), Mitochondrial | h2o + CoA + NAD+ + FAD + 7,10-hexadecadienoyl coenzyme a → acetyl-coa + H+ + NADH + FADH2 + cis,cis-myristo-5,8-dienoyl coenzyme a | mitochondrion | - | Acadvl and Hadha and Hadhb | -
acyl-CoA dehydrogenase (n-6,C18:2) | FAD + linoleic coenzyme a → FADH2 + trans,cis,cis-2,9,12-octadecatrienoyl coenzyme a | mitochondrion | - | Acadl or Acadvl or Acad9 | -
carnitine O-palmitoyltransferase | l-carnitine + (9Z,12Z,15Z-Octadecatrienoyl) coenzyme A ⇌ CoA + alpha-linolenyl carnitine | cytosol | - | Cpt1c or Cpt1b or Cpt1a | -
transport into the mitochondria (carnitine) | alpha-linolenyl carnitine [cytosol] → alpha-linolenyl carnitine [mitochondrion] | several | - | Slc25a20 | -
carnitine transferase | CoA + alpha-linolenyl carnitine → l-carnitine + (9Z,12Z,15Z-Octadecatrienoyl) coenzyme A | mitochondrion | - | Cpt2 | -
3-hydroxyacyl-CoA dehydratase (n-3,C18:3) | h2o + (9Z,12Z,15Z-Octadecatrienoyl) coenzyme A ⇌ (S)-3-hyroxy-(9Z,12Z,15Z)-octadecatrienoyl-CoA | mitochondrion | - | Hadha | -
3-hydroxyacyl-CoA dehydrogenase (n-3,C18:3) | NAD+ + (S)-3-hyroxy-(9Z,12Z,15Z)-octadecatrienoyl-CoA → H+ + NADH + 3-oxo-(9Z,12Z,15Z)-octadecatrienoyl-CoA | mitochondrion | - | Hadha | -
acetyl-CoA C-acyltransferase (n-3,C18:3) | CoA + 3-oxo-(9Z,12Z,15Z)-octadecatrienoyl-CoA → acetyl-coa + (7Z,10Z,13Z)-hexadecatrienoyl-CoA | mitochondrion | - | Acaa2 or Hadhb | -
acyl-CoA dehydrogenase (n-3,C16:3) | FAD + (7Z,10Z,13Z)-hexadecatrienoyl-CoA → FADH2 + 2,7,10,13-hexadecatetraenoyl coenzyme a | mitochondrion | - | Acadl or Acadvl or Acad9 | -
3-hydroxyacyl-CoA dehydratase (n-3,C16:3) | h2o + 2,7,10,13-hexadecatetraenoyl coenzyme a ⇌ (S)-3-hydroxy-(7Z,10Z,13Z)-hexadecatrienoyl-CoA | mitochondrion | - | Hadha | -
3-hydroxyacyl-CoA dehydrogenase (n-3,C16:3) | NAD+ + (S)-3-hydroxy-(7Z,10Z,13Z)-hexadecatrienoyl-CoA → H+ + NADH + 3-oxo-(7Z,10Z,13Z)-hexadecatrienoyl-CoA | mitochondrion | - | Hadha | -
acetyl-CoA C-acyltransferase (n-3,C16:3) | CoA + 3-oxo-(7Z,10Z,13Z)-hexadecatrienoyl-CoA → acetyl-coa + cis,cis,cis-5,8,11-tetradecatrienoyl-coa | mitochondrion | - | Acaa2 or Hadhb | -
acyl-CoA dehydrogenase (n-3,C14:3) | FAD + cis,cis,cis-5,8,11-tetradecatrienoyl-coa → FADH2 + (2Z,5Z,8Z,11Z)-tetradecatetraenoyl-CoA | mitochondrion | - | Acadm or Acadl | -
3-hydroxyacyl-CoA dehydratase (n-3,C14:3) | h2o + (2Z,5Z,8Z,11Z)-tetradecatetraenoyl-CoA ⇌ (S)-3-hydroxy-(5Z,8Z,11Z)-tetradecatrienoyl-CoA | mitochondrion | - | Hadha | -
3-hydroxyacyl-CoA dehydrogenase (n-3,C14:3) | NAD+ + (S)-3-hydroxy-(5Z,8Z,11Z)-tetradecatrienoyl-CoA → H+ + NADH + 3-oxo-(5Z,8Z,11Z)-tetradecatrienoyl-CoA | mitochondrion | - | Hadha | -
acetyl-CoA C-acyltransferase (n-3,C14:3) | CoA + 3-oxo-(5Z,8Z,11Z)-tetradecatrienoyl-CoA → acetyl-coa + cis,cis,cis-3,6,9-dodecatrienoyl-coa | mitochondrion | - | Acaa2 or Hadhb | -
Dodecenoyl-CoA isomerase (n-3,C12:3) | (2e,6z,9z)-dodecatrienoyl-coa ⇌ cis,cis,cis-3,6,9-dodecatrienoyl-coa | mitochondrion | - | Eci2 or Eci1 | -
Hydrolysis of 7, 10, 13-Hexadecatrienoylcoa to 7, 10, 13-Hexadecatrienoic Acid | h2o + (7Z,10Z,13Z)-hexadecatrienoyl-CoA → CoA + H+ + (z,z,z)-7,10,13-hexadecatrienoic acid | mitochondrion | - | Acot7 or LOC100761464 or Acot13 | -
Enoyl Coenzyme A Hydratase | 8 h2o + 8 CoA + 8 NAD+ + 5 FAD + (9Z,12Z,15Z-Octadecatrienoyl) coenzyme A → 9 acetyl-coa + 8 H+ + 8 NADH + 5 FADH2 | mitochondrion | - | Hsd17b10 or Acadvl or Acadl or Acadm or Echs1 or Hadhb or Acaa2 or Acad9 | -
carnitine O-palmitoyltransferase | l-carnitine + gamma-linolenoyl-coa ⇌ CoA + gamma-linolenyl carnitine | cytosol | - | Cpt1c or Cpt1b or Cpt1a | -
transport into the mitochondria (carnitine) | gamma-linolenyl carnitine [cytosol] → gamma-linolenyl carnitine [mitochondrion] | several | - | Slc25a20 | -
carnitine transferase | CoA + gamma-linolenyl carnitine → l-carnitine + gamma-linolenoyl-coa | mitochondrion | - | Cpt2 | -
carnitine O-palmitoyltransferase | l-carnitine + nervonyl coenzyme a ⇌ CoA + nervonyl carnitine; cis-15-tetracosenoyl carnitin 24:1 cis, | cytosol | - | Cpt1c or Cpt1b or Cpt1a | -
transport into the mitochondria (carnitine) | nervonyl carnitine; cis-15-tetracosenoyl carnitin 24:1 cis, [cytosol] → nervonyl carnitine; cis-15-tetracosenoyl carnitin 24:1 cis, [mitochondrion] | several | - | Slc25a20 | -
carnitine transferase | CoA + nervonyl carnitine; cis-15-tetracosenoyl carnitin 24:1 cis, → l-carnitine + nervonyl coa; (z)-tetracos-15-enoyl coa | mitochondrion | - | Cpt2 | -
transport of 11-octadecenoyl carnitine into the mitochondrial matrix | l-carnitine + cis-vaccenoyl CoA ⇌ CoA + 11-octadecenoyl carnitine | cytosol | - | Cpt1a or Cpt1b or Cpt1c | -
transport of 11-octadecenoyl carnitine into the mitochondrial matrix | 11-octadecenoyl carnitine [cytosol] ⇌ 11-octadecenoyl carnitine [mitochondrion] | several | - | Slc25a20 | -
transport of 11-octadecenoyl carnitine into the mitochondrial matrix | CoA + 11-octadecenoyl carnitine → l-carnitine + cis-vaccenoyl CoA | mitochondrion | - | Cpt2 | -
carnitine fatty-acyl transferase | l-carnitine + pentadecanoyl coenzyme a ⇌ CoA + pendtadenoyl carnitine | cytosol | - | Cpt1a or Cpt1b or Cpt1c | -
pentadecanoate transport into the mitochondria | pendtadenoyl carnitine [cytosol] → pendtadenoyl carnitine [mitochondrion] | several | - | Slc25a20 | -
pentadecanoate transport into the mitochondria | CoA + pendtadenoyl carnitine → l-carnitine + pentadecanoyl coenzyme a | mitochondrion | - | Cpt2 | -
Malonylcoa->Malonylcarnitine | H+ + l-carnitine + malonyl coa c24h33n7o19p3s ⇌ CoA + Malonylcarnitine | cytosol | - | Cpt1b or Cpt1a or Cpt1c or Cpt2 | -
carnitine fatty-acyl transferase | l-carnitine + rtotal2coa c ⇌ CoA + rtotal2crn | cytosol | - | Cpt1c or Cpt1b or Cpt1a | -
R group transport into the mitochondria | rtotal2crn [cytosol] → rtotal2crn [mitochondrion] | several | - | Slc25a20 | -
R group transport into the mitochondria | CoA + rtotal2crn → l-carnitine + rtotal2coa | mitochondrion | - | Cpt2 | -
carnitine fatty-acyl transferase | l-carnitine + rtotal3coa c ⇌ CoA + rtotal3crn c | cytosol | - | Cpt1c or Cpt1b or Cpt1a | -
R group transport into the mitochondria | rtotal3crn c [cytosol] → rtotal3crn c [mitochondrion] | several | - | Slc25a20 | -
R group transport into the mitochondria | CoA + rtotal3crn c → l-carnitine + rtotal3coa c | mitochondrion | - | Cpt2 | -
carnitine fatty-acyl transferase | rtotalcoa c + l-carnitine ⇌ CoA + rtotalcrn | cytosol | - | Cpt1c or Cpt1b or Cpt1a | -
R group transport into the mitochondria | rtotalcrn [cytosol] → rtotalcrn [mitochondrion] | several | - | Slc25a20 | -
R group transport into the mitochondria | CoA + rtotalcrn → l-carnitine + rtotalcoa | mitochondrion | - | Cpt2 | -
carnitine O-palmitoyltransferase | l-carnitine + stearidonyl coenzyme a ⇌ CoA + stearidonyl carnitine | cytosol | - | Cpt1c or Cpt1b or Cpt1a | -
transport into the mitochondria (carnitine) | stearidonyl carnitine [cytosol] → stearidonyl carnitine [mitochondrion] | several | - | Slc25a20 | -
carnitine transferase | CoA + stearidonyl carnitine → l-carnitine + stearidonyl coenzyme a | mitochondrion | - | Cpt2 | -
carnitine O-palmitoyltransferase | l-carnitine + tetracosapentaenoyl coenzyme a, n-3 ⇌ CoA + tetracosapentaenoyl carnitine 3 | cytosol | - | Cpt1c or Cpt1b or Cpt1a | -
transport into the mitochondria (carnitine) | tetracosapentaenoyl carnitine 3 [cytosol] → tetracosapentaenoyl carnitine 3 [mitochondrion] | several | - | Slc25a20 | -
carnitine transferase | CoA + tetracosapentaenoyl carnitine 3 → l-carnitine + tetracosapentaenoyl coenzyme a, n-3 | mitochondrion | - | Cpt2 | -
carnitine O-palmitoyltransferase | l-carnitine + tetracosapentaenoyl coenzyme a, n-6 ⇌ CoA + tetracosapentaenoyl carnitine 6 | cytosol | - | Cpt1c or Cpt1b or Cpt1a | -
transport into the mitochondria (carnitine) | tetracosapentaenoyl carnitine 6 [cytosol] → tetracosapentaenoyl carnitine 6 [mitochondrion] | several | - | Slc25a20 | -
carnitine transferase | CoA + tetracosapentaenoyl carnitine 6 → l-carnitine + tetracosapentaenoyl coenzyme a, n-6 | mitochondrion | - | Cpt2 | -
acyl-CoA dehydrogenase (n-6,C24:5) | FAD + tetracosapentaenoyl coenzyme a, n-6 → FADH2 + (6Z,9Z,12Z,15Z)-tetracosahexaenoyl-CoA | mitochondrion | - | Acadvl | -
3-hydroxyacyl-CoA dehydratase (n-6,C24:5) | h2o + (6Z,9Z,12Z,15Z)-tetracosahexaenoyl-CoA ⇌ (S)-3-hydroxy-(6Z,9Z,12Z,15Z,18Z)-tetracosapentaenoyl-CoA | mitochondrion | - | Hadha | -
3-hydroxyacyl-CoA dehydrogenase (n-6,C24:5) | NAD+ + (S)-3-hydroxy-(6Z,9Z,12Z,15Z,18Z)-tetracosapentaenoyl-CoA → H+ + NADH + (6Z,9Z,12Z,15Z,18Z)-3-oxotetracosapentaenoyl-CoA(4-) | mitochondrion | - | Hadha | -
acetyl-CoA C-acyltransferase (n-6,C24:5) | CoA + (6Z,9Z,12Z,15Z,18Z)-3-oxotetracosapentaenoyl-CoA(4-) → acetyl-coa + docosa-4,7,10,13,16-pentaenoyl coenzyme a | mitochondrion | - | Acaa2 or Hadhb | -
carnitine O-palmitoyltransferase | l-carnitine + tetracosatetraenoyl coenzyme a ⇌ CoA + tetracosatetraenoyl carnitine | cytosol | - | Cpt1c or Cpt1b or Cpt1a | -
transport into the mitochondria (carnitine) | tetracosatetraenoyl carnitine [cytosol] → tetracosatetraenoyl carnitine [mitochondrion] | several | - | Slc25a20 | -
carnitine transferase | CoA + tetracosatetraenoyl carnitine → l-carnitine + tetracosatetraenoyl coenzyme a | mitochondrion | - | Cpt2 | -
acyl-CoA dehydrogenase (n-6,C24:4) | FAD + tetracosatetraenoyl coenzyme a → FADH2 + 2-trans-9,12,15,18-all-cis-tetracosapentaenoyl-coa | mitochondrion | - | Acadvl | -
3-hydroxyacyl-CoA dehydratase (n-6,C24:4) | h2o + 2-trans-9,12,15,18-all-cis-tetracosapentaenoyl-coa ⇌ 3(s)-hydroxy-tetracosa-12,15,18,21-all-cis-tetraenoyl-coa | mitochondrion | - | Hadha | -
3-hydroxyacyl-CoA dehydrogenase (n-6,C24:4) | NAD+ + 3(s)-hydroxy-tetracosa-12,15,18,21-all-cis-tetraenoyl-coa → H+ + NADH + 3-oxo-tetracosa-9,12,15,18-all-cis-tetraenoyl-coa | mitochondrion | - | Hadha | -
acetyl-CoA C-acyltransferase (n-6,C24:4) | CoA + 3-oxo-tetracosa-9,12,15,18-all-cis-tetraenoyl-coa → acetyl-coa + adrenyl coenzyme a | mitochondrion | - | Acaa2 or Hadhb | -
carnitine O-palmitoyltransferase | l-carnitine + timnodonyl coenzyme a ⇌ CoA + O-timnodonyl-L-carnitine | cytosol | - | Cpt1b or Cpt1a or Cpt1c or Cpt2 | -
transport into the mitochondria (carnitine) | O-timnodonyl-L-carnitine [cytosol] → O-timnodonyl-L-carnitine [mitochondrion] | several | - | Slc25a20 | -
carnitine transferase | CoA + O-timnodonyl-L-carnitine → l-carnitine + timnodonyl coenzyme a | mitochondrion | - | Cpt2 | -
acyl-CoA thioesterase (C18:32) | h2o + (9Z,12Z,15Z-Octadecatrienoyl) coenzyme A → H+ + CoA + alpha-linolenic acid, c18:3, n-3 | cytosol | - | Acot7 or Acot11 or Acot13 or LOC100773433 | -
fatty-acid--CoA ligase | atp c10h12n5o13p3 + CoA + alpha-linolenic acid, c18:3, n-3 → amp c10h12n5o7p + diphosphate + (9Z,12Z,15Z-Octadecatrienoyl) coenzyme A | cytosol | 6.2.1.3 | Acsl1 or Acsl3 or Acsbg1 or Acsl4 or Acsl6 or LOC100772169 or Acsbg2 or Acsl5 or LOC100773414 or Slc27a3 | -
HMR 2472 | H+ + o2 + NADPH + (9Z,12Z,15Z-Octadecatrienoyl) coenzyme A → 2 h2o + NADP+ + stearidonyl coenzyme a | cytosol | - | Fads2 or Fads1 or Fads3 | -
fatty-acid--CoA ligase | atp c10h12n5o13p3 + CoA + stearidonic acid c18:4, n-3 ⇌ amp c10h12n5o7p + diphosphate + stearidonyl coenzyme a | cytosol | - | Acsl1 or Acsl3 or Acsbg1 or Acsl4 or Acsl6 or LOC100772169 or Acsbg2 or Acsl5 or LOC100773414 or Slc27a3 | -
acyl-CoA thioesterase (C18:4) | h2o + stearidonyl coenzyme a → H+ + CoA + stearidonic acid c18:4, n-3 | cytosol | - | Acot7 or Acot11 or Acot13 or LOC100773433 | -
Long-Chain-Fatty-Acid---Coa Ligase | atp c10h12n5o13p3 + 8 H+ + CoA + stearidonic acid c18:4, n-3 → amp c10h12n5o7p + diphosphate + stearoyl-coa (n-c18:0coa) | cytosol | - | Slc27a1 or Slc27a4 or Acsl4 or Acsl3 or Acsbg2 or Slc27a2 or Acsl1 or Acsl6 or Acsl5 or Acsbg1 or Slc27a3 | -
Stearoyl Coenzyme A 9-Desaturase | H+ + o2 + NADPH + stearoyl-coa (n-c18:0coa) → 2 h2o + NADP+ + (7Z)-octadecenoyl-CoA | cytosol | - | LOC100750890 or Scd5 | -
Palmitoyl Coenzyme A Hydrolase | h2o + (7Z)-octadecenoyl-CoA → H+ + CoA + 7z-octadecenoic acid | cytosol | - | LOC100753222 or LOC100753824 or Acot7 or Baat or LOC100756541 or Them5 or Them4 or LOC100772859 or LOC100773433 or LOC118238884 | -
Long-Chain-Fatty-Acid Coenzyme A Ligase | atp c10h12n5o13p3 + CoA + 7z-octadecenoic acid ⇌ amp c10h12n5o7p + diphosphate + 13z-octadecenoyl coenzyme a | cytosol | - | Acsl4 or Acsbg1 or Acsl3 or Acsbg2 or Slc27a2 or Acsl1 or Acsl6 or Acsl5 | -
Long-Chain-Fatty-Acid Coenzyme A Ligase | atp c10h12n5o13p3 + CoA + 13z-octadecenoic acid ⇌ amp c10h12n5o7p + diphosphate + 13z-octadecenoyl coenzyme a | cytosol | - | Acsl4 or Acsbg1 or Acsl3 or Acsbg2 or Slc27a2 or Acsl1 or Acsl6 or Acsl5 | -
Palmitoyl Coenzyme A Hydrolase | h2o + 13z-octadecenoyl coenzyme a → H+ + CoA + 13z-octadecenoic acid | cytosol | - | LOC100753222 or LOC100753824 or Acot7 or Baat or LOC100756541 or Them5 or Them4 or LOC100772859 or LOC100773433 or LOC118238884 | -
Very-Long-Chain 3-Oxoacyl Coenzyme A Synthase | H+ + malonyl coa c24h33n7o19p3s + (7Z)-octadecenoyl-CoA → co2 + CoA + (9Z)-3-oxoicosenoyl-CoA(4-) | cytosol | - | Elovl5 or Elovl1 or Elovl4 or Elovl3 or Elovl7 or LOC100763438 or Elovl2 | -
Very-Long-Chain 3-Oxoacyl Coenzyme A Reductase | H+ + NADPH + (9Z)-3-oxoicosenoyl-CoA(4-) → NADP+ + 3(s)-hydroxy-9-cis-eicosenoyl coenzyme a | cytosol | - | Hsd17b12 | -
Very-Long-Chain (3R)-3-Hydroxyacyl Coenzyme A Dehydratase | 3(s)-hydroxy-9-cis-eicosenoyl coenzyme a → h2o + trans,cis-2,9-eicosadienoyl coenzyme a | cytosol | - | Hacd3 or Higd2a or Hacd1 or Hacd4 or Hacd2 | -
Very-Long-Chain Enoyl Coenzyme A Reductase | H+ + NADPH + trans,cis-2,9-eicosadienoyl coenzyme a → NADP+ + 9z-eicosenoyl coenzyme a | cytosol | - | Tecr or Tecrl | -
Long-Chain-Fatty-Acid Coenzyme A Ligase | atp c10h12n5o13p3 + CoA + 9z-eicosenoic acid ⇌ amp c10h12n5o7p + diphosphate + 9z-eicosenoyl coenzyme a | cytosol | - | Acsl4 or Acsbg1 or Acsl3 or Acsbg2 or Slc27a2 or Acsl1 or Acsl6 or Acsl5 | -
Palmitoyl Coenzyme A Hydrolase | h2o + 9z-eicosenoyl coenzyme a → H+ + CoA + 9z-eicosenoic acid | cytosol | - | LOC100753222 or LOC100753824 or Acot7 or Baat or LOC100756541 or Them5 or Them4 or LOC100772859 or LOC100773433 or LOC118238884 | -
Very-Long-Chain 3-Oxoacyl Coenzyme A Synthase | H+ + malonyl coa c24h33n7o19p3s + 9z-eicosenoyl coenzyme a → co2 + CoA + 3-oxo-11cis-docosenoyl coenzyme a | cytosol | - | Elovl5 or Elovl1 or Elovl4 or Elovl3 or Elovl7 or LOC100763438 or Elovl2 | -
Very-Long-Chain 3-Oxoacyl Coenzyme A Reductase | H+ + NADPH + 3-oxo-11cis-docosenoyl coenzyme a → NADP+ + 3(s)-hydroxy-11cis-docosenoyl coenzyme a | cytosol | - | Hsd17b12 | -
Very-Long-Chain (3R)-3-Hydroxyacyl Coenzyme A Dehydratase | 3(s)-hydroxy-11cis-docosenoyl coenzyme a → h2o + trans,cis-2,11-docosadienoyl coenzyme a | cytosol | - | Hacd3 or Higd2a or Hacd1 or Hacd4 or Hacd2 | -
Very-Long-Chain Enoyl Coenzyme A Reductase | H+ + NADPH + trans,cis-2,11-docosadienoyl coenzyme a → NADP+ + 11z-docosenoyl coenzyme a | cytosol | - | Tecr or Tecrl | -
Long-Chain-Fatty-Acid Coenzyme A Ligase | atp c10h12n5o13p3 + CoA + 11z-docosenoic acid ⇌ amp c10h12n5o7p + diphosphate + 11z-docosenoyl coenzyme a | cytosol | - | Acsl4 or Acsbg1 or Acsl3 or Acsbg2 or Slc27a2 or Acsl1 or Acsl6 or Acsl5 | -
Palmitoyl Coenzyme A Hydrolase | h2o + 11z-docosenoyl coenzyme a → H+ + CoA + 11z-docosenoic acid | cytosol | - | LOC100753222 or LOC100753824 or Acot7 or Baat or LOC100756541 or Them5 or Them4 or LOC100772859 or LOC100773433 or LOC118238884 | -
acyl-CoA thioesterase (C18:0) | h2o + stearoyl-coa (n-c18:0coa) → H+ + CoA + octadecanoate (n-c18:0) | cytosol | - | Acot7 or Acot11 or Acot13 or LOC100773433 | -
C180 fatty acid activation | atp c10h12n5o13p3 + CoA + octadecanoate (n-c18:0) → amp c10h12n5o7p + diphosphate + stearoyl-coa (n-c18:0coa) | cytosol | - | Acsl1 or Acsl3 or Acsbg1 or Acsl4 or Acsl6 or LOC100772169 or Acsbg2 or Acsl5 or LOC100773414 or Slc27a3 | -
RE0565 | H+ + stearoyl-coa (n-c18:0coa) + malonyl coa c24h33n7o19p3s → co2 + CoA + 3-oxoicosanoyl-coa(4-) | cytosol | 2.3.1.199 | Elovl4 or LOC100763438 or Elovl5 or Elovl2 | -
RE0566 | H+ + NADPH + 3-oxoicosanoyl-coa(4-) ⇌ NADP+ + 3-hydroxyeicosanoyl-coa (4-) | cytosol | - | - | -
RE0567 | 3-hydroxyeicosanoyl-coa (4-) ⇌ h2o + trans-2-icosenoyl-CoA(4-) | cytosol | - | - | -
RE0568 | H+ + NADPH + trans-2-icosenoyl-CoA(4-) ⇌ NADP+ + arachidyl coenzyme a | cytosol | - | Rpl14 | -
RE0569 | H+ + arachidyl coenzyme a + malonyl coa c24h33n7o19p3s → co2 + CoA + 3-oxodocosanoyl-coa(4-) | cytosol | - | Elovl4 or LOC100763438 or Elovl5 or Elovl2 | -
RE0570 | H+ + NADPH + 3-oxodocosanoyl-coa(4-) ⇌ NADP+ + 3-hydroxydocosanoyl-coa (4-) | cytosol | 1.1.1.330 | - | -
RE0571 | 3-hydroxydocosanoyl-coa (4-) ⇌ h2o + (2e)-docosenoyl coenzyme a | cytosol | 4.2.1.134 | - | -
Very-Long-Chain Enoyl Coenzyme A Reductase | H+ + NADPH + (2e)-docosenoyl coenzyme a → NADP+ + docosanoyl coenzyme a | cytosol | - | Tecr or Tecrl | -
Very-Long-Chain 3-Oxoacyl Coenzyme A Synthase | H+ + malonyl coa c24h33n7o19p3s + docosanoyl coenzyme a → co2 + CoA + 3-oxotetracosanoyl-coa | cytosol | - | Elovl5 or Elovl1 or Elovl4 or Elovl3 or Elovl7 or LOC100763438 or Elovl2 | -
RE0574 | H+ + NADPH + 3-oxotetracosanoyl-coa ⇌ NADP+ + 3-hydroxytetracosanoyl-coa | cytosol | 1.1.1.330 | - | -
RE0575 | 3-hydroxytetracosanoyl-coa ⇌ h2o + (2e)-tetracosenoyl-coa | cytosol | - | - | -
RE0576 | H+ + NADPH + (2e)-tetracosenoyl-coa ⇌ NADP+ + Lignoceroyl coenzyme A | cytosol | - | - | -
Very-Long-Chain 3-Oxoacyl Coenzyme A Synthase | H+ + Lignoceroyl coenzyme A + malonyl coa c24h33n7o19p3s → co2 + CoA + 3-oxohexacosyl coenzyme a | cytosol | - | Elovl5 or Elovl1 or Elovl4 or Elovl3 or Elovl7 or LOC100763438 or Elovl2 | -
Very-Long-Chain 3-Oxoacyl Coenzyme A Reductase | H+ + NADPH + 3-oxohexacosyl coenzyme a → NADP+ + 3-hydroxyhexacosanoyl coenzyme a | cytosol | - | Hsd17b12 | -
Very-Long-Chain (3R)-3-Hydroxyacyl Coenzyme A Dehydratase | 3-hydroxyhexacosanoyl coenzyme a → h2o + (2e)-hexacosenoyl coenzyme a | cytosol | - | Hacd3 or Higd2a or Hacd1 or Hacd4 or Hacd2 | -
Very-Long-Chain Enoyl Coenzyme A Reductase | H+ + NADPH + (2e)-hexacosenoyl coenzyme a → NADP+ + hexacosanoyl coa n c260coa c47h82n7o17p3s | cytosol | - | Tecr or Tecrl | -
fatty-acid--CoA ligase (n-C26:0) | atp c10h12n5o13p3 + CoA + Hexacosanoic acid ⇌ amp c10h12n5o7p + diphosphate + hexacosanoyl coa n c260coa c47h82n7o17p3s | cytosol | - | Slc27a5 | -
Palmitoyl Coenzyme A Hydrolase | h2o + hexacosanoyl coa n c260coa c47h82n7o17p3s → H+ + CoA + Hexacosanoic acid | cytosol | - | LOC100753222 or LOC100753824 or Acot7 or Baat or LOC100756541 or Them5 or Them4 or LOC100772859 or LOC100773433 or LOC118238884 | -
acyl-CoA thioesterase (C24:0) | h2o + Lignoceroyl coenzyme A → H+ + CoA + lignoceric acid | cytosol | - | Acot7 or Acot11 or Acot13 or LOC100773433 or Acot6 | -
fatty-acid--CoA ligase | atp c10h12n5o13p3 + CoA + lignoceric acid → amp c10h12n5o7p + diphosphate + Lignoceroyl coenzyme A | cytosol | - | Acsf3 or Slc27a1 or Acsbg2 or LOC100773414 or Slc27a2 or Slc27a3 or Slc27a4 or Slc27a5 or Slc27a6 | -
acyl-CoA thioesterase (C22:0) | h2o + docosanoyl coenzyme a → H+ + CoA + behenate, docosanoate | cytosol | - | Acot7 or Acot11 or Acot13 or LOC100773433 or Acot6 | -
acyl-CoA thioesterase (C20:0) | h2o + arachidyl coenzyme a → H+ + CoA + arachidic acid | cytosol | - | Acot7 or Acot13 or LOC100773433 | -
fatty-acid--CoA ligase | atp c10h12n5o13p3 + CoA + arachidic acid → amp c10h12n5o7p + diphosphate + arachidyl coenzyme a | cytosol | - | Acsl1 or Acsl3 or Acsl4 or Acsl5 or Acsl6 or Acsbg2 or LOC100773414 | -
RE3110 | H+ + stearidonyl coenzyme a + malonyl coa c24h33n7o19p3s → co2 + CoA + 3-oxo-eicosa-8,11,14,17-all-cis-tetraenoyl-coa | cytosol | - | Elovl4 or LOC100763438 or Elovl5 or Elovl2 | -
RE3112 | H+ + NADPH + 3-oxo-eicosa-8,11,14,17-all-cis-tetraenoyl-coa ⇌ NADP+ + 3(s)-hydroxy-all-cis-8,11,14,17-eicosatetraenoyl-coa | cytosol | - | - | -
RE3113 | 3(s)-hydroxy-all-cis-8,11,14,17-eicosatetraenoyl-coa ⇌ h2o + eicosa-2e,8z,11z,14z,17z-pentaenoyl-coa | cytosol | - | - | -
RE3106 | H+ + NADPH + eicosa-2e,8z,11z,14z,17z-pentaenoyl-coa ⇌ NADP+ + eicosatetranoyl coenzyme a | cytosol | - | - | -
Palmitoyl Coenzyme A Hydrolase | h2o + eicosatetranoyl coenzyme a → H+ + CoA + eicosatetranoic acid | cytosol | - | LOC100753222 or LOC100753824 or Acot7 or Baat or LOC100756541 or Them5 or Them4 or LOC100772859 or LOC100773433 or LOC118238884 | -
fatty-acid--CoA ligase | atp c10h12n5o13p3 + CoA + eicosatetranoic acid → amp c10h12n5o7p + diphosphate + eicosatetranoyl coenzyme a | cytosol | - | Acsl1 or Acsl3 or Acsl4 or Acsl5 or Acsl6 or Acsbg1 or Slc27a6 | -
HMR 2484 | H+ + o2 + NADPH + eicosatetranoyl coenzyme a → 2 h2o + NADP+ + timnodonyl coenzyme a | cytosol | - | Fads2 or Fads1 or Fads3 | -
Palmitoyl Coenzyme A Hydrolase | h2o + timnodonyl coenzyme a → H+ + CoA + 5,8,11,14,17-eicosapentenoic acid | cytosol | - | LOC100753222 or LOC100753824 or Acot7 or Baat or LOC100756541 or Them5 or Them4 or LOC100772859 or LOC100773433 or LOC118238884 | -
fatty-acid--CoA ligase | atp c10h12n5o13p3 + CoA + 5,8,11,14,17-eicosapentenoic acid → amp c10h12n5o7p + diphosphate + timnodonyl coenzyme a | cytosol | - | Acsl1 or Acsl3 or Acsl4 or Acsl5 or Acsl6 or Acsbg1 or Slc27a6 | -
RE3120 | H+ + timnodonyl coenzyme a + malonyl coa c24h33n7o19p3s → co2 + CoA + 3-oxo-docosa-7,10,13,16,19-all-cis-pentaenoyl-coa | cytosol | - | Elovl4 or LOC100763438 or Elovl5 or Elovl2 | -
RE3121 | H+ + NADPH + 3-oxo-docosa-7,10,13,16,19-all-cis-pentaenoyl-coa ⇌ NADP+ + 3(s)-hydroxy-docosa-7,10,13,16,19-all-cis-pentaenoyl-coa | cytosol | - | - | -
RE3122 | 3(s)-hydroxy-docosa-7,10,13,16,19-all-cis-pentaenoyl-coa ⇌ h2o + 2-trans-7,10,13,16,19-all-cis-docosahexaenoyl-coa | cytosol | - | - | -
RE3119 | H+ + NADPH + 2-trans-7,10,13,16,19-all-cis-docosahexaenoyl-coa ⇌ NADP+ + clupanodonyl coa | cytosol | - | - | -
Palmitoyl Coenzyme A Hydrolase | h2o + clupanodonyl coa → H+ + CoA + clupanodonic acid | cytosol | - | LOC100753222 or LOC100753824 or Acot7 or Baat or LOC100756541 or Them5 or Them4 or LOC100772859 or LOC100773433 or LOC118238884 | -
fatty-acid--CoA ligase | atp c10h12n5o13p3 + CoA + clupanodonic acid → amp c10h12n5o7p + diphosphate + clupanodonyl coa | cytosol | - | Acsl1 or Acsl3 or Slc27a2 or Slc27a2 or Acsl4 or Acsl6 or LOC100772169 or Acsbg2 or Acsl5 or LOC100773414 | -
Prostaglandin-Endoperoxide Synthase | H+ + 2 o2 + NADPH + 5,8,11,14,17-eicosapentenoic acid → h2o + NADP+ + pgh3 | cytosol | - | Ptgs2 or Ptgs1 or Tbcb | -
RE3170 | H+ + eicosatetranoyl coenzyme a + malonyl coa c24h33n7o19p3s → co2 + CoA + 3-oxo-docosa-10,13,16,19-all-cis-tetraenoyl-coa | cytosol | - | Elovl4 or LOC100763438 or Elovl5 or Elovl2 | -
RE3171 | H+ + NADPH + 3-oxo-docosa-10,13,16,19-all-cis-tetraenoyl-coa ⇌ NADP+ + 3(s)-hydroxy-docosa-10,13,16,19-all-cis-tetraenoyl-coa | cytosol | - | - | -
RE3172 | 3(s)-hydroxy-docosa-10,13,16,19-all-cis-tetraenoyl-coa ⇌ h2o + trans,cis,cis,cis,cis-2,10,13,16,19-docosapentaenoyl-coa | cytosol | - | - | -
RE3169 | H+ + NADPH + trans,cis,cis,cis,cis-2,10,13,16,19-docosapentaenoyl-coa ⇌ NADP+ + all-cis-10,13,16,19-docosatetraenoyl-coa | cytosol | - | - | -
Long-Chain-Fatty-Acid Coenzyme A Ligase | atp c10h12n5o13p3 + CoA + 10z,13z,16z,19z-docosatetraenoic acid ⇌ amp c10h12n5o7p + diphosphate + all-cis-10,13,16,19-docosatetraenoyl-coa | cytosol | - | Acsl4 or Acsbg1 or Acsl3 or Acsbg2 or Slc27a2 or Acsl1 or Acsl6 or Acsl5 | -
Palmitoyl Coenzyme A Hydrolase | h2o + all-cis-10,13,16,19-docosatetraenoyl-coa → H+ + CoA + 10z,13z,16z,19z-docosatetraenoic acid | cytosol | - | LOC100753222 or LOC100753824 or Acot7 or Baat or LOC100756541 or Them5 or Them4 or LOC100772859 or LOC100773433 or LOC118238884 | -
RE3174 | H+ + malonyl coa c24h33n7o19p3s + all-cis-10,13,16,19-docosatetraenoyl-coa → co2 + CoA + 3-oxo-tetracosa-12,15,18,21-all-cis-tetraenoyl-coa | cytosol | - | Elovl4 or LOC100763438 or Elovl5 or Elovl2 | -
Very-Long-Chain 3-Oxoacyl Coenzyme A Synthase | H+ + (9Z,12Z,15Z-Octadecatrienoyl) coenzyme A + malonyl coa c24h33n7o19p3s → co2 + CoA + 3-oxoeicosa-cis,cis,cis-11,14,17-trienoyl coenzyme a | cytosol | - | Elovl5 or Elovl1 or Elovl4 or Elovl3 or Elovl7 or LOC100763438 or Elovl2 | -
Very-Long-Chain 3-Oxoacyl Coenzyme A Reductase | H+ + NADPH + 3-oxoeicosa-cis,cis,cis-11,14,17-trienoyl coenzyme a → NADP+ + (3s)-hydroxy-eicosa-cis,cis,cis-11,14,17-trienoyl coenzyme a | cytosol | - | Hsd17b12 | -
Very-Long-Chain (3R)-3-Hydroxyacyl Coenzyme A Dehydratase | (3s)-hydroxy-eicosa-cis,cis,cis-11,14,17-trienoyl coenzyme a → h2o + trans,cis,cis,cis-2,11,14,17-eicosatetraenoyl coenzyme a | cytosol | - | Hacd3 or Higd2a or Hacd1 or Hacd4 or Hacd2 | -
Very-Long-Chain Enoyl Coenzyme A Reductase | H+ + NADPH + trans,cis,cis,cis-2,11,14,17-eicosatetraenoyl coenzyme a → NADP+ + 11z,14z,17z-eicosatrienoyl coenzyme a | cytosol | - | Tecr or Tecrl | -
Long-Chain-Fatty-Acid Coenzyme A Ligase | atp c10h12n5o13p3 + CoA + 11z,14z,17z-eicosatrienoic acid ⇌ amp c10h12n5o7p + diphosphate + 11z,14z,17z-eicosatrienoyl coenzyme a | cytosol | - | Acsl4 or Acsbg1 or Acsl3 or Acsbg2 or Slc27a2 or Acsl1 or Acsl6 or Acsl5 | -
Palmitoyl Coenzyme A Hydrolase | h2o + 11z,14z,17z-eicosatrienoyl coenzyme a → H+ + CoA + 11z,14z,17z-eicosatrienoic acid | cytosol | - | LOC100753222 or LOC100753824 or Acot7 or Baat or LOC100756541 or Them5 or Them4 or LOC100772859 or LOC100773433 or LOC118238884 | -
Very-Long-Chain 3-Oxoacyl Coenzyme A Synthase | H+ + malonyl coa c24h33n7o19p3s + 11z,14z,17z-eicosatrienoyl coenzyme a → co2 + CoA + 3-oxo-docosa-13,16,19-all-cis-trienoyl coenzyme a | cytosol | - | Elovl5 or Elovl1 or Elovl4 or Elovl3 or Elovl7 or LOC100763438 or Elovl2 | -
Very-Long-Chain 3-Oxoacyl Coenzyme A Reductase | H+ + NADPH + 3-oxo-docosa-13,16,19-all-cis-trienoyl coenzyme a → NADP+ + 3(s)-hydroxy-docosa-13,16,19-all-cis-trienoyl coenzyme a | cytosol | - | Hsd17b12 | -
Very-Long-Chain (3R)-3-Hydroxyacyl Coenzyme A Dehydratase | 3(s)-hydroxy-docosa-13,16,19-all-cis-trienoyl coenzyme a → h2o + trans,cis,cis,cis-2,13,16,19-docosatetraenoyl coenzyme a | cytosol | - | Hacd3 or Higd2a or Hacd1 or Hacd4 or Hacd2 | -
Very-Long-Chain Enoyl Coenzyme A Reductase | H+ + NADPH + trans,cis,cis,cis-2,13,16,19-docosatetraenoyl coenzyme a → NADP+ + 13z,16z,19z-docosatrienoyl coenzyme a | cytosol | - | Tecr or Tecrl | -
Long-Chain-Fatty-Acid Coenzyme A Ligase | atp c10h12n5o13p3 + CoA + 13z,16z,19z-docosatrienoic acid ⇌ amp c10h12n5o7p + diphosphate + 13z,16z,19z-docosatrienoyl coenzyme a | cytosol | - | Acsl4 or Acsbg1 or Acsl3 or Acsbg2 or Slc27a2 or Acsl1 or Acsl6 or Acsl5 | -
Palmitoyl Coenzyme A Hydrolase | h2o + 13z,16z,19z-docosatrienoyl coenzyme a → H+ + CoA + 13z,16z,19z-docosatrienoic acid | cytosol | - | LOC100753222 or LOC100753824 or Acot7 or Baat or LOC100756541 or Them5 or Them4 or LOC100772859 or LOC100773433 or LOC118238884 | -
acyl-coenzyme A thioesterase (n-C18:1CoA) | h2o + cis-vaccenoyl CoA → H+ + CoA + vaccenic acid | cytosol | - | Acot7 or Acot11 or Acot13 or Acot12 or Them4 | -
fatty-acid--CoA ligase (n-C18:12) | atp c10h12n5o13p3 + CoA + vaccenic acid → amp c10h12n5o7p + diphosphate + cis-vaccenoyl CoA | cytosol | - | Acsl1 or Acsl3 or Acsbg1 or Acsl4 or Acsl6 or LOC100772169 or Acsbg2 or Acsl5 or LOC100773414 or Slc27a3 | -
Very-Long-Chain 3-Oxoacyl Coenzyme A Synthase | H+ + cis-vaccenoyl CoA + malonyl coa c24h33n7o19p3s → co2 + CoA + (13Z)-3-oxoicosenoyl-CoA(4-) | cytosol | - | Elovl5 or Elovl1 or Elovl4 or Elovl3 or Elovl7 or LOC100763438 or Elovl2 | -
Very-Long-Chain 3-Oxoacyl Coenzyme A Reductase | H+ + NADPH + (13Z)-3-oxoicosenoyl-CoA(4-) → NADP+ + 3(s)-hydroxy-13-cis-eicosenoyl coenzyme a | cytosol | - | Hsd17b12 | -
Very-Long-Chain (3R)-3-Hydroxyacyl Coenzyme A Dehydratase | 3(s)-hydroxy-13-cis-eicosenoyl coenzyme a → h2o + trans,cis-2,13-eicosadienoyl coenzyme a | cytosol | - | Hacd3 or Higd2a or Hacd1 or Hacd4 or Hacd2 | -
Very-Long-Chain Enoyl Coenzyme A Reductase | H+ + NADPH + trans,cis-2,13-eicosadienoyl coenzyme a → NADP+ + 13z-eicosenoyl coenzyme a | cytosol | - | Tecr or Tecrl | -
Long-Chain-Fatty-Acid Coenzyme A Ligase | atp c10h12n5o13p3 + CoA + 13z-eicosenoic acid ⇌ amp c10h12n5o7p + diphosphate + 13z-eicosenoyl coenzyme a | cytosol | - | Acsl4 or Acsbg1 or Acsl3 or Acsbg2 or Slc27a2 or Acsl1 or Acsl6 or Acsl5 | -
Palmitoyl Coenzyme A Hydrolase | h2o + 13z-eicosenoyl coenzyme a → H+ + CoA + 13z-eicosenoic acid | cytosol | - | LOC100753222 or LOC100753824 or Acot7 or Baat or LOC100756541 or Them5 or Them4 or LOC100772859 or LOC100773433 or LOC118238884 | -
Fatty-Acyl Coenzyme A Synthase (N-C16:0CoA) | 3 H+ + 2 NADPH + malonyl coa c24h33n7o19p3s + tetradecanoyl-coa (n-c14:0coa) → h2o + co2 + 2 NADP+ + CoA + palmitoyl-coa (n-c16:0coa) | cytosol | 2.3.1.86 | Fasn or ((Fasn and LOC100763438) and Elovl5 and Elovl2) | -
acyl-CoA thioesterase (C16:0) | h2o + palmitoyl-coa (n-c16:0coa) → H+ + CoA + hexadecanoate (n-c16:0) | cytosol | - | Acot7 or Acot11 or Acot13 or Acot12 or Them4 | -
C160 fatty acid activation | atp c10h12n5o13p3 + CoA + hexadecanoate (n-c16:0) → amp c10h12n5o7p + diphosphate + palmitoyl-coa (n-c16:0coa) | cytosol | - | Acsl1 or Acsl3 or Acsbg1 or Acsl4 or Acsl6 or LOC100772169 or Acsbg2 or Acsl5 or LOC100773414 or Slc27a3 | -
palmitoyl-CoA desaturase (n-C16:0CoA -> n-C16:1CoA) | H+ + NADH + o2 + palmitoyl-coa (n-c16:0coa) → 2 h2o + NAD+ + hexadec-2-enoyl-CoA | cytosol | - | LOC100750890 | -
fatty-acid--CoA ligase (hexadecenoate) | atp c10h12n5o13p3 + CoA + hexadecenoate (n-c16:1) ⇌ amp c10h12n5o7p + diphosphate + hexadec-2-enoyl-CoA | cytosol | - | Acsl1 or Acsl3 or Acsbg1 or Acsl4 or Acsl6 or LOC100772169 or Acsbg2 or Acsl5 or LOC100773414 or Slc27a3 | -
acyl-CoA thioesterase (C16:1) | h2o + hexadec-2-enoyl-CoA → H+ + CoA + hexadecenoate (n-c16:1) | cytosol | - | Acot7 or Acot11 or Acot13 or LOC100773433 | -
EC:6.2.1.3 | atp c10h12n5o13p3 + CoA + hexadecenoate (n-c16:1) → amp c10h12n5o7p + diphosphate + trans-hexadec-2-enoyl-coa | cytosol | - | Acsl4 or Acsl3 or Acsbg2 or Slc27a2 or Acsl1 or Acsl6 or Acsl5 | -
RE3241 | H+ + hexadec-2-enoyl-CoA + malonyl coa c24h33n7o19p3s → co2 + CoA + 3-oxo-(9Z)-octadecenoyl-CoA | cytosol | - | Elovl4 or LOC100763438 or Elovl5 or Elovl2 | -
RE3242 | H+ + NADPH + 3-oxo-(9Z)-octadecenoyl-CoA ⇌ NADP+ + (S)-3-hyroxy-(9Z)-octadecenoyl-CoA | cytosol | - | - | -
RE3243 | (S)-3-hyroxy-(9Z)-octadecenoyl-CoA ⇌ h2o + (2E,9Z)-octadecadienoyl-CoA(4-) | cytosol | - | - | -
RE3244 | H+ + NADPH + (2E,9Z)-octadecadienoyl-CoA(4-) ⇌ NADP+ + octadecenoyl-coa (n-c18:1coa) | cytosol | - | - | -
HMR 2359 | H+ + o2 + NADPH + octadecenoyl-coa (n-c18:1coa) → 2 h2o + NADP+ + 6Z,9Z-octadecadienoyl-CoA | cytosol | - | Fads2 or Fads1 or Fads3 | -
acyl-CoA thioesterase (C18:22) | h2o + 6Z,9Z-octadecadienoyl-CoA → H+ + CoA + linoelaidic acid (all trans c18:2) | cytosol | - | Acot7 or Acot11 or Acot13 or LOC100773433 | -
fatty-acid--CoA ligase | atp c10h12n5o13p3 + CoA + linoelaidic acid (all trans c18:2) → amp c10h12n5o7p + diphosphate + 6Z,9Z-octadecadienoyl-CoA | cytosol | - | Acsl1 or Acsl3 or Acsbg1 or Acsl4 or Acsl6 or LOC100772169 or Acsbg2 or Acsl5 or LOC100773414 or Slc27a3 | -
Very-Long-Chain 3-Oxoacyl Coenzyme A Synthase | H+ + malonyl coa c24h33n7o19p3s + 6Z,9Z-octadecadienoyl-CoA → co2 + CoA + 3-oxo-eicosadienoyl coenzyme a | cytosol | - | Elovl5 or Elovl1 or Elovl4 or Elovl3 or Elovl7 or LOC100763438 or Elovl2 | -
Very-Long-Chain 3-Oxoacyl Coenzyme A Reductase | H+ + NADPH + 3-oxo-eicosadienoyl coenzyme a → NADP+ + 3(s)-hydroxy-3-oxo-eicosadienoyl coenzyme a | cytosol | - | Hsd17b12 | -
Very-Long-Chain (3R)-3-Hydroxyacyl Coenzyme A Dehydratase | 3(s)-hydroxy-3-oxo-eicosadienoyl coenzyme a → h2o + trans,cis-2,8,11-eicosatrienoyl coenzyme a | cytosol | - | Hacd3 or Higd2a or Hacd1 or Hacd4 or Hacd2 | -
Very-Long-Chain Enoyl Coenzyme A Reductase | H+ + NADPH + trans,cis-2,8,11-eicosatrienoyl coenzyme a → NADP+ + 8z,11z-eicosadienoyl coenzyme a | cytosol | - | Tecr or Tecrl | -
Long-Chain-Fatty-Acid Coenzyme A Ligase | atp c10h12n5o13p3 + CoA + 8z,11z-eicosadienoic acid ⇌ amp c10h12n5o7p + diphosphate + 8z,11z-eicosadienoyl coenzyme a | cytosol | - | Acsl4 or Acsbg1 or Acsl3 or Acsbg2 or Slc27a2 or Acsl1 or Acsl6 or Acsl5 | -
Palmitoyl Coenzyme A Hydrolase | h2o + 8z,11z-eicosadienoyl coenzyme a → H+ + CoA + 8z,11z-eicosadienoic acid | cytosol | - | LOC100753222 or LOC100753824 or Acot7 or Baat or LOC100756541 or Them5 or Them4 or LOC100772859 or LOC100773433 or LOC118238884 | -
HMR 2365 | H+ + o2 + NADPH + 8z,11z-eicosadienoyl coenzyme a → 2 h2o + NADP+ + 5z,8z,11z-eicosatrienoyl coenzyme a | cytosol | - | Fads2 or Fads1 or Fads3 | -
Long-Chain-Fatty-Acid Coenzyme A Ligase | atp c10h12n5o13p3 + CoA + 5z,8z,11z-eicosatrienoic acid ⇌ amp c10h12n5o7p + H+ + diphosphate + 5z,8z,11z-eicosatrienoyl coenzyme a | cytosol | - | Acsl4 or Acsbg1 or Acsl3 or Acsbg2 or Slc27a2 or Acsl1 or Acsl6 or Acsl5 | -
Palmitoyl Coenzyme A Hydrolase | h2o + 5z,8z,11z-eicosatrienoyl coenzyme a → CoA + 5z,8z,11z-eicosatrienoic acid | cytosol | - | LOC100753222 or LOC100753824 or Acot7 or Baat or LOC100756541 or Them5 or Them4 or LOC100772859 or LOC100773433 or LOC118238884 | -
RE3224 | H+ + octadecenoyl-coa (n-c18:1coa) + malonyl coa c24h33n7o19p3s → co2 + CoA + (11Z)-3-oxoicosa-11-enoyl-CoA | cytosol | - | Elovl4 or LOC100763438 or Elovl5 or Elovl2 | -
RE3227 | H+ + NADPH + (11Z)-3-oxoicosa-11-enoyl-CoA ⇌ NADP+ + 3(s)-hydroxy-11-cis-eicosenoyl-coa | cytosol | - | - | -
RE3228 | 3(s)-hydroxy-11-cis-eicosenoyl-coa ⇌ h2o + trans,cis-2,11-eicosadienoyl-coa | cytosol | - | - | -
RE3229 | H+ + NADPH + trans,cis-2,11-eicosadienoyl-coa ⇌ NADP+ + 11-cis-eicosenoyl-coa | cytosol | - | - | -
Long-Chain-Fatty-Acid Coenzyme A Ligase | atp c10h12n5o13p3 + CoA + 11-cis-eicosenoate ⇌ amp c10h12n5o7p + diphosphate + 11-cis-eicosenoyl-coa | cytosol | - | Acsl4 or Acsbg1 or Acsl3 or Acsbg2 or Slc27a2 or Acsl1 or Acsl6 or Acsl5 | -
RE3225 | H+ + malonyl coa c24h33n7o19p3s + 11-cis-eicosenoyl-coa → co2 + CoA + 3-oxo-13cis-docosenoyl-coa | cytosol | - | Elovl4 or LOC100763438 or Elovl5 or Elovl2 | -
RE3230 | H+ + NADPH + 3-oxo-13cis-docosenoyl-coa ⇌ NADP+ + 3(s)-hydroxy-13cis-docosenoyl-coa | cytosol | - | - | -
RE3231 | 3(s)-hydroxy-13cis-docosenoyl-coa ⇌ h2o + trans,cis-2,13-docosadienoyl-coa | cytosol | - | - | -
RE3232 | H+ + NADPH + trans,cis-2,13-docosadienoyl-coa ⇌ NADP+ + Docosenoyl-CoA | cytosol | - | - | -
RE3226 | H+ + Docosenoyl-CoA + malonyl coa c24h33n7o19p3s → co2 + CoA + 3-oxo-cis-15-tetracosaenoyl-coa | cytosol | - | Elovl4 or LOC100763438 or Elovl5 or Elovl2 | -
RE3234 | H+ + NADPH + 3-oxo-cis-15-tetracosaenoyl-coa ⇌ NADP+ + 3(s)-hydroxy-cis-15-tetracosaenoyl-coa | cytosol | - | - | -
RE3235 | 3(s)-hydroxy-cis-15-tetracosaenoyl-coa ⇌ h2o + trans,cis-2,15-tetracosadienoyl-coa | cytosol | - | - | -
RE3236 | H+ + NADPH + trans,cis-2,15-tetracosadienoyl-coa ⇌ NADP+ + nervonyl coenzyme a | cytosol | - | - | -
Very-Long-Chain 3-Oxoacyl Coenzyme A Synthase | H+ + nervonyl coenzyme a + malonyl coa c24h33n7o19p3s → co2 + CoA + 3-oxo-hexacosenoyl coenzyme a | cytosol | - | Elovl5 or Elovl1 or Elovl4 or Elovl3 or Elovl7 or LOC100763438 or Elovl2 | -

Subsystem: FATTY ACID METABOLISM